Geraniol degradation in Halomicrobium mukohataei (strain ATCC 700874 / DSM 12286 / JCM 9738 / NCIMB 13541)
Subsystem of Path2Models BMID000000141790, a genome-scale metabolic model of Halomicrobium mukohataei (strain ATCC 700874 / DSM 12286 / JCM 9738 / NCIMB 13541). It holds 2 reactions and 1 gene.
The model assigns no subsystems; reactions are grouped by the KEGG pathway of their KEGG reaction, so a group may be only a fragment of its pathway. Arrows are two-way because the pipeline did not curate directions.

reaction | equation | compartment | EC | gene rule | PMID
MNXR17834_i: 3-methylcrotonyl-CoA:acetyl-CoA C-acyltransferase | CoA + 5-methyl-3-oxo-4-hexenoyl-CoA <-> acetyl-CoA(4-) + 3-methylbut-2-enoyl-CoA | intracellular | 2.3.1.16 | HMUK_RS03510 [Hmuk_0736] | -
MNXR60653_i: 7-methyl-3-oxo-6-octenoyl-CoA:acetyl-CoA C-acyltransferase | CoA + 7-methyl-3-oxooct-6-enoyl-CoA OK <-> acetyl-CoA(4-) + 5-methylhex-4-enoyl-CoA | intracellular | 2.3.1.-, 2.3.1.16 | HMUK_RS03510 [Hmuk_0736] | -